Path2Models BMID000000142179: Vitamin B6 metabolism
Organism: Propionibacterium acidipropionici (strain ATCC 4875 / DSM 20272 / JCM 6432 / NBRC 12425 / NCIMB 8070)
9 reactions and 6 genes.
The model assigns no subsystems; reactions are grouped by the KEGG pathway of their KEGG reaction, so a group may be only a fragment of its pathway. Arrows are two-way because the pipeline did not curate directions.

- H(+) + pyridoxamine 5'-phosphate(1-) + ADP <-> ATP + pyridoxaminium(1+) in the intracellular. ATP:pyridoxal 5'-phosphotransferase (EC 2.7.1.35), encoded by PACID_16920 or PACID_24250.
- H2O + pyridoxamine 5'-phosphate(1-) <-> pyridoxaminium(1+) + phosphate in the intracellular. pyridoxamine-5'-phosphate phosphohydrolase (EC 3.1.3.74), encoded by PACID_16920 or PACID_24250.
- H(+) + pyridoxine 5'-phosphate(2-) + ADP <-> ATP + pyridoxine in the intracellular. ATP:pyridoxine 5'-phosphotransferase (EC 2.7.1.-, 2.7.1.35), encoded by PACID_16920 or PACID_24250.
- H2O + pyridoxine 5'-phosphate(2-) <-> pyridoxine + phosphate in the intracellular. pyridoxine-5'-phosphate phosphohydrolase (EC 3.1.3.74), encoded by PACID_16920 or PACID_24250.
- H2O + 4-(phosphonooxy)-L-threonine <-> 4-hydroxy-L-threonine + phosphate in the intracellular. O-Phospho-4-hydroxy-L-threonine phospho-lyase (adding water) (EC 4.2.3.1), encoded by PACID_17950.
- 2-oxoglutarate + 4-(phosphonooxy)-L-threonine <-> (R)-3-hydroxy-2-oxo-4-(phosphonatoooxy)butanoate + L-glutamate in the intracellular. O-Phospho-4-hydroxy-L-threonine:2-oxoglutarate aminotransferase (EC 2.6.1.52), encoded by PACID_09240.
- H(+) + pyridoxal 5'-phosphate + 3 H2O + L-glutamate + phosphate <-> D-ribulose 5-phosphate(2-) + L-glutamine zwitterion + D-glyceraldehyde 3-phosphate in the intracellular. Pyridoxal 5-phosphate synthase (EC 4.3.3.6), encoded by PACID_18620 or PACID_18610.
- H(+) + pyridoxal 5'-phosphate + ADP <-> ATP + pyridoxal in the intracellular. ATP:pyridoxal 5'-phosphotransferase (EC 2.7.1.35), encoded by PACID_16920 or PACID_24250.
- pyridoxal + phosphate <-> pyridoxal 5'-phosphate + H2O in the intracellular. pyridoxal-5'-phosphate phosphohydrolase (EC 3.1.3.74), encoded by PACID_16920 or PACID_24250.